The Consensus Genome-Scale Metabolic Model of Yeast (sys-bio/temp-biomodels): Tyrosine metabolism
Organism: Saccharomyces cerevisiae S288C
3 reactions.
The model file names no subsystems; reactions are grouped by the subsystem or pathway that their identifiers have in BiGG, VMH, KEGG or MetaCyc, so a group may be only a fragment of its pathway.

1. Homogentisate:oxygen 1,2-oxidoreductase (decyclizing), EC 1.13.11.5
   oxygen + homogentisate → H+ + 4-maleylacetoacetate  (cytoplasm)
   Note: NOTES: added after the Biolog update (PR #149); rhea:15449;L-tyrosine_N Source

2. 4-Maleylacetoacetate cis-trans-isomerase, EC 5.2.1.2
   4-maleylacetoacetate → 4-fumarylacetoacetate  (cytoplasm)
   Note: NOTES: added after the Biolog update (PR #149); rhea:14817;L-tyrosine_N Source

3. 4-fumarylacetoacetate fumarylhydrolase, EC 3.7.1.2
   H2O + 4-fumarylacetoacetate → fumarate + H+ + acetoacetate  (cytoplasm)
   Note: NOTES: added after the Biolog update (PR #149); rhea:10244;L-tyrosine_N Source